Pathway: Fatty acid metabolism - Parvimonas parva
KEGG pathway ppag01212
Organism: Parvimonas parva (Prokaryotes > Bacteria > other Bacillota > Parvimonas)
Derived from the reference map by orthology, which does not show that the pathway is active here.
Only part of this genome's gene assignments is listed here.
Class: Pathway map

[Reactions]
  Acetoacetyl-[acp] => (3R)-3-Hydroxybutanoyl-[acyl-carrier protein]. (3R)-3-Hydroxybutanoyl-[acyl-carrier protein] + NADP+ <=> Acetoacetyl-[acp] + NADPH + H+ (R04533, EC 1.1.1.100). Catalysed by 3-oxoacyl-[acyl-carrier protein] reductase: GAI15033_11990.
  3-Oxohexanoyl-[acp] => (3R)-3-Hydroxyhexanoyl-[acyl-carrier protein]. (3R)-3-Hydroxyhexanoyl-[acyl-carrier protein] + NADP+ <=> 3-Oxohexanoyl-[acp] + NADPH + H+ (R04953, EC 1.1.1.100). Catalysed by 3-oxoacyl-[acyl-carrier protein] reductase: GAI15033_11990.
  3-Oxooctanoyl-[acp] => (3R)-3-Hydroxyoctanoyl-[acyl-carrier protein]. (3R)-3-Hydroxyoctanoyl-[acyl-carrier protein] + NADP+ <=> 3-Oxooctanoyl-[acp] + NADPH + H+ (R04536, EC 1.1.1.100). Catalysed by 3-oxoacyl-[acyl-carrier protein] reductase: GAI15033_11990.
  3-Oxodecanoyl-[acp] => (3R)-3-Hydroxydecanoyl-[acyl-carrier protein]. (3R)-3-Hydroxydecanoyl-[acyl-carrier protein] + NADP+ <=> 3-Oxodecanoyl-[acp] + NADPH (R04534, EC 1.1.1.100). Catalysed by 3-oxoacyl-[acyl-carrier protein] reductase: GAI15033_11990.
  3-Oxododecanoyl-[acp] => (3R)-3-Hydroxydodecanoyl-[acyl-carrier protein]. (3R)-3-Hydroxydodecanoyl-[acyl-carrier protein] + NADP+ <=> 3-Oxododecanoyl-[acp] + NADPH + H+ (R04964, EC 1.1.1.100). Catalysed by 3-oxoacyl-[acyl-carrier protein] reductase: GAI15033_11990.
  3-Oxotetradecanoyl-[acp] => (3R)-3-Hydroxytetradecanoyl-[acyl-carrier protein]. (3R)-3-Hydroxytetradecanoyl-[acyl-carrier protein] + NADP+ <=> 3-Oxotetradecanoyl-[acp] + NADPH + H+ (R04566, EC 1.1.1.100). Catalysed by 3-oxoacyl-[acyl-carrier protein] reductase: GAI15033_11990.
  3-Oxohexadecanoyl-[acp] => (3R)-3-Hydroxypalmitoyl-[acyl-carrier protein]. (3R)-3-Hydroxypalmitoyl-[acyl-carrier protein] + NADP+ <=> 3-Oxohexadecanoyl-[acp] + NADPH + H+ (R04543, EC 1.1.1.100). Catalysed by 3-oxoacyl-[acyl-carrier protein] reductase: GAI15033_11990.
  3-Oxostearoyl-[acp] => (3R)-3-Hydroxyoctadecanoyl-[acyl-carrier protein]. 3-Oxostearoyl-[acp] + NADPH + H+ <=> (3R)-3-Hydroxyoctadecanoyl-[acyl-carrier protein] + NADP+ (R07763, EC 1.1.1.100). Catalysed by 3-oxoacyl-[acyl-carrier protein] reductase: GAI15033_11990.
